thioredoxin pathway in Citrus x clementina
Subsystem of Citrus_clementina_SEED_model (dengxiao01/model_contorl), a genome-scale metabolic model of Citrus x clementina. It holds 3 reactions and 2 genes.
The model file names no subsystems; reactions are grouped by the subsystem or pathway that their identifiers have in BiGG, VMH, KEGG or MetaCyc, so a group may be only a fragment of its pathway.

- NADPH + Ox-Thioredoxin => NADP + H+ + Red-Thioredoxin in the cytosol_0. NADPH thioredoxin reductase (EC 1.8.1.9), encoded by Ciclev10025834m or Ciclev10004686m.
- NADPH + Ox-Thioredoxin => NADP + H+ + Red-Thioredoxin in the stroma_0. NADPH thioredoxin reductase d0 (EC 1.8.1.9), encoded by Ciclev10025834m or Ciclev10004686m.
- NADPH + Ox-Thioredoxin => NADP + H+ + Red-Thioredoxin in the mitochondria_0. NADPH thioredoxin reductase m0 (EC 1.8.1.9), encoded by Ciclev10025834m or Ciclev10004686m.